A KEGG organism pathway
Organism: Yersinia fenwicki NZRM 4767
Genes are placed on KEGG's reference pathway by orthology. The organism may not use every step.
Only part of this genome's gene assignments is listed here.

[Reaction sequence 1 (genes listed for only part of it)]
1. Palmitoyl-CoA => trans-Hexadec-2-enoyl-CoA. Palmitoyl-CoA + FAD <=> trans-Hexadec-2-enoyl-CoA + FADH2 (R01279, EC 1.3.99.-). Catalysed by acyl-CoA dehydrogenase: fadE (ACF3VQ_15785).
2. trans-Hexadec-2-enoyl-CoA <=> (S)-3-Hydroxyhexadecanoyl-CoA. (S)-3-Hydroxyhexadecanoyl-CoA <=> trans-Hexadec-2-enoyl-CoA + H2O (R04738, EC 4.2.1.17). Catalysed by 3-hydroxyacyl-CoA dehydrogenase / enoyl-CoA hydratase / 3-hydroxybutyryl-CoA epimerase: fadJ (ACF3VQ_06660); 3-hydroxyacyl-CoA dehydrogenase / enoyl-CoA hydratase / 3-hydroxybutyryl-CoA epimerase / enoyl-CoA isomerase: fadB (ACF3VQ_19680).
3. (S)-3-Hydroxyhexadecanoyl-CoA <=> 3-Oxopalmitoyl-CoA. (S)-3-Hydroxyhexadecanoyl-CoA + NAD+ <=> 3-Oxopalmitoyl-CoA + NADH + H+ (R04737, EC 1.1.1.35). Catalysed by 3-hydroxyacyl-CoA dehydrogenase / enoyl-CoA hydratase / 3-hydroxybutyryl-CoA epimerase: fadJ; 3-hydroxyacyl-CoA dehydrogenase / enoyl-CoA hydratase / 3-hydroxybutyryl-CoA epimerase / enoyl-CoA isomerase: fadB.
4. 3-Oxopalmitoyl-CoA <=> Tetradecanoyl-CoA + Acetyl-CoA. Tetradecanoyl-CoA + Acetyl-CoA <=> CoA + 3-Oxopalmitoyl-CoA (R03991, EC 2.3.1.16). Catalysed by acetyl-CoA acyltransferase: fadI (ACF3VQ_06655), fadA (ACF3VQ_19685).
5. Tetradecanoyl-CoA => trans-Tetradec-2-enoyl-CoA. Tetradecanoyl-CoA + FAD <=> trans-Tetradec-2-enoyl-CoA + FADH2 (R03990, EC 1.3.99.-). Catalysed by acyl-CoA dehydrogenase: fadE.
6. trans-Tetradec-2-enoyl-CoA <=> (S)-3-Hydroxytetradecanoyl-CoA. (S)-3-Hydroxytetradecanoyl-CoA <=> trans-Tetradec-2-enoyl-CoA + H2O (R04740, EC 4.2.1.17). Catalysed by 3-hydroxyacyl-CoA dehydrogenase / enoyl-CoA hydratase / 3-hydroxybutyryl-CoA epimerase: fadJ; 3-hydroxyacyl-CoA dehydrogenase / enoyl-CoA hydratase / 3-hydroxybutyryl-CoA epimerase / enoyl-CoA isomerase: fadB.
7. (S)-3-Hydroxytetradecanoyl-CoA <=> 3-Oxotetradecanoyl-CoA. (S)-3-Hydroxytetradecanoyl-CoA + NAD+ <=> 3-Oxotetradecanoyl-CoA + NADH (R04739, EC 1.1.1.35). Catalysed by 3-hydroxyacyl-CoA dehydrogenase / enoyl-CoA hydratase / 3-hydroxybutyryl-CoA epimerase: fadJ; 3-hydroxyacyl-CoA dehydrogenase / enoyl-CoA hydratase / 3-hydroxybutyryl-CoA epimerase / enoyl-CoA isomerase: fadB.
8. 3-Oxotetradecanoyl-CoA <=> Lauroyl-CoA + Acetyl-CoA. Lauroyl-CoA + Acetyl-CoA <=> CoA + 3-Oxotetradecanoyl-CoA (R03858, EC 2.3.1.16). Catalysed by acetyl-CoA acyltransferase: fadI, fadA.
9. Lauroyl-CoA => 2-trans-Dodecenoyl-CoA. Lauroyl-CoA + FAD <=> 2-trans-Dodecenoyl-CoA + FADH2 (R03857, EC 1.3.99.-). Catalysed by acyl-CoA dehydrogenase: fadE.
10. 2-trans-Dodecenoyl-CoA <=> (S)-3-Hydroxydodecanoyl-CoA. (S)-3-Hydroxydodecanoyl-CoA <=> 2-trans-Dodecenoyl-CoA + H2O (R04170, EC 4.2.1.17). Catalysed by 3-hydroxyacyl-CoA dehydrogenase / enoyl-CoA hydratase / 3-hydroxybutyryl-CoA epimerase: fadJ; 3-hydroxyacyl-CoA dehydrogenase / enoyl-CoA hydratase / 3-hydroxybutyryl-CoA epimerase / enoyl-CoA isomerase: fadB.
11. (S)-3-Hydroxydodecanoyl-CoA <=> 3-Oxododecanoyl-CoA. (S)-3-Hydroxydodecanoyl-CoA + NAD+ <=> 3-Oxododecanoyl-CoA + NADH + H+ (R04741, EC 1.1.1.35). Catalysed by 3-hydroxyacyl-CoA dehydrogenase / enoyl-CoA hydratase / 3-hydroxybutyryl-CoA epimerase: fadJ; 3-hydroxyacyl-CoA dehydrogenase / enoyl-CoA hydratase / 3-hydroxybutyryl-CoA epimerase / enoyl-CoA isomerase: fadB.
12. 3-Oxododecanoyl-CoA <=> Decanoyl-CoA + Acetyl-CoA. Decanoyl-CoA + Acetyl-CoA <=> CoA + 3-Oxododecanoyl-CoA (R04742, EC 2.3.1.16). Catalysed by acetyl-CoA acyltransferase: fadI, fadA.
13. Decanoyl-CoA => trans-Dec-2-enoyl-CoA. Decanoyl-CoA + FAD <=> trans-Dec-2-enoyl-CoA + FADH2 (R04754, EC 1.3.99.-). Catalysed by acyl-CoA dehydrogenase: fadE.
14. trans-Dec-2-enoyl-CoA <=> (S)-Hydroxydecanoyl-CoA. (S)-Hydroxydecanoyl-CoA <=> trans-Dec-2-enoyl-CoA + H2O (R04744, EC 4.2.1.17). Catalysed by 3-hydroxyacyl-CoA dehydrogenase / enoyl-CoA hydratase / 3-hydroxybutyryl-CoA epimerase: fadJ; 3-hydroxyacyl-CoA dehydrogenase / enoyl-CoA hydratase / 3-hydroxybutyryl-CoA epimerase / enoyl-CoA isomerase: fadB.
15. (S)-Hydroxydecanoyl-CoA <=> 3-Oxodecanoyl-CoA. Reaction R04743.
16. 3-Oxodecanoyl-CoA <=> Octanoyl-CoA + Acetyl-CoA. Octanoyl-CoA + Acetyl-CoA <=> CoA + 3-Oxodecanoyl-CoA (R03778, EC 2.3.1.16). Catalysed by acetyl-CoA acyltransferase: fadI, fadA.
17. Octanoyl-CoA => trans-Oct-2-enoyl-CoA. Octanoyl-CoA + FAD <=> trans-Oct-2-enoyl-CoA + FADH2 (R03777, EC 1.3.99.-). Catalysed by acyl-CoA dehydrogenase: fadE.
18. trans-Oct-2-enoyl-CoA <=> (S)-3-Hydroxyoctanoyl-CoA. (S)-3-Hydroxyoctanoyl-CoA <=> trans-Oct-2-enoyl-CoA + H2O (R04746, EC 4.2.1.17). Catalysed by 3-hydroxyacyl-CoA dehydrogenase / enoyl-CoA hydratase / 3-hydroxybutyryl-CoA epimerase: fadJ; 3-hydroxyacyl-CoA dehydrogenase / enoyl-CoA hydratase / 3-hydroxybutyryl-CoA epimerase / enoyl-CoA isomerase: fadB.
19. (S)-3-Hydroxyoctanoyl-CoA <=> 3-Oxooctanoyl-CoA. (S)-3-Hydroxyoctanoyl-CoA + NAD+ <=> 3-Oxooctanoyl-CoA + NADH + H+ (R04745, EC 1.1.1.35). Catalysed by 3-hydroxyacyl-CoA dehydrogenase / enoyl-CoA hydratase / 3-hydroxybutyryl-CoA epimerase: fadJ; 3-hydroxyacyl-CoA dehydrogenase / enoyl-CoA hydratase / 3-hydroxybutyryl-CoA epimerase / enoyl-CoA isomerase: fadB.
20. 3-Oxooctanoyl-CoA <=> Hexanoyl-CoA + Acetyl-CoA. Hexanoyl-CoA + Acetyl-CoA <=> CoA + 3-Oxooctanoyl-CoA (R04747, EC 2.3.1.16). Catalysed by acetyl-CoA acyltransferase: fadI, fadA.
21. Hexanoyl-CoA => trans-Hex-2-enoyl-CoA. Hexanoyl-CoA + FAD <=> trans-Hex-2-enoyl-CoA + FADH2 (R04751, EC 1.3.99.-). Catalysed by acyl-CoA dehydrogenase: fadE.
22. trans-Hex-2-enoyl-CoA <=> (S)-Hydroxyhexanoyl-CoA. (S)-Hydroxyhexanoyl-CoA <=> trans-Hex-2-enoyl-CoA + H2O (R04749, EC 4.2.1.17). Catalysed by 3-hydroxyacyl-CoA dehydrogenase / enoyl-CoA hydratase / 3-hydroxybutyryl-CoA epimerase: fadJ; 3-hydroxyacyl-CoA dehydrogenase / enoyl-CoA hydratase / 3-hydroxybutyryl-CoA epimerase / enoyl-CoA isomerase: fadB.
23. (S)-Hydroxyhexanoyl-CoA <=> 3-Oxohexanoyl-CoA. (S)-Hydroxyhexanoyl-CoA + NAD+ <=> 3-Oxohexanoyl-CoA + NADH + H+ (R04748, EC 1.1.1.35). Catalysed by 3-hydroxyacyl-CoA dehydrogenase / enoyl-CoA hydratase / 3-hydroxybutyryl-CoA epimerase: fadJ; 3-hydroxyacyl-CoA dehydrogenase / enoyl-CoA hydratase / 3-hydroxybutyryl-CoA epimerase / enoyl-CoA isomerase: fadB.
24. 3-Oxohexanoyl-CoA <=> Butanoyl-CoA + Acetyl-CoA. Acetyl-CoA + Butanoyl-CoA <=> CoA + 3-Oxohexanoyl-CoA (R01177, EC 2.3.1.16). Catalysed by acetyl-CoA acyltransferase: fadI, fadA.
25. Butanoyl-CoA <=> Crotonoyl-CoA. Butanoyl-CoA + FAD <=> FADH2 + Crotonoyl-CoA (R01175, EC 1.3.99.-). Catalysed by acyl-CoA dehydrogenase: fadE.
26. Crotonoyl-CoA <=> (S)-3-Hydroxybutanoyl-CoA. (S)-3-Hydroxybutanoyl-CoA <=> Crotonoyl-CoA + H2O (R03026, EC 4.2.1.17). Catalysed by 3-hydroxyacyl-CoA dehydrogenase / enoyl-CoA hydratase / 3-hydroxybutyryl-CoA epimerase: fadJ; 3-hydroxyacyl-CoA dehydrogenase / enoyl-CoA hydratase / 3-hydroxybutyryl-CoA epimerase / enoyl-CoA isomerase: fadB.
27. (S)-3-Hydroxybutanoyl-CoA <=> Acetoacetyl-CoA. (S)-3-Hydroxybutanoyl-CoA + NAD+ <=> Acetoacetyl-CoA + NADH + H+ (R01975, EC 1.1.1.35). Catalysed by 3-hydroxyacyl-CoA dehydrogenase / enoyl-CoA hydratase / 3-hydroxybutyryl-CoA epimerase: fadJ; 3-hydroxyacyl-CoA dehydrogenase / enoyl-CoA hydratase / 3-hydroxybutyryl-CoA epimerase / enoyl-CoA isomerase: fadB.
28. Acetoacetyl-CoA <=> Acetyl-CoA. 2 Acetyl-CoA <=> CoA + Acetoacetyl-CoA (R00238, EC 2.3.1.16). Catalysed by acetyl-CoA acyltransferase: fadI, fadA.

[Further reactions]
  (3R)-3-Hydroxybutanoyl-[acyl-carrier protein] => But-2-enoyl-[acyl-carrier protein]. (3R)-3-Hydroxybutanoyl-[acyl-carrier protein] <=> But-2-enoyl-[acyl-carrier protein] + H2O (R04428, EC 4.2.1.59). Catalysed by 3-hydroxyacyl-[acyl-carrier protein] dehydratase / trans-2-decenoyl-[acyl-carrier protein] isomerase: fabA (ACF3VQ_08000).
  (3R)-3-Hydroxyhexanoyl-[acyl-carrier protein] => trans-Hex-2-enoyl-[acp]. (3R)-3-Hydroxyhexanoyl-[acyl-carrier protein] <=> trans-Hex-2-enoyl-[acp] + H2O (R04954, EC 4.2.1.59). Catalysed by 3-hydroxyacyl-[acyl-carrier protein] dehydratase / trans-2-decenoyl-[acyl-carrier protein] isomerase: fabA.
  (3R)-3-Hydroxyoctanoyl-[acyl-carrier protein] => trans-Oct-2-enoyl-[acp]. (3R)-3-Hydroxyoctanoyl-[acyl-carrier protein] <=> trans-Oct-2-enoyl-[acp] + H2O (R04537, EC 4.2.1.59). Catalysed by 3-hydroxyacyl-[acyl-carrier protein] dehydratase / trans-2-decenoyl-[acyl-carrier protein] isomerase: fabA.
  (3R)-3-Hydroxydecanoyl-[acyl-carrier protein] => trans-Dec-2-enoyl-[acp]. (3R)-3-Hydroxydecanoyl-[acyl-carrier protein] <=> trans-Dec-2-enoyl-[acp] + H2O (R04535, EC 4.2.1.59). Catalysed by 3-hydroxyacyl-[acyl-carrier protein] dehydratase / trans-2-decenoyl-[acyl-carrier protein] isomerase: fabA.
  (3R)-3-Hydroxydodecanoyl-[acyl-carrier protein] => trans-Dodec-2-enoyl-[acp]. (3R)-3-Hydroxydodecanoyl-[acyl-carrier protein] <=> trans-Dodec-2-enoyl-[acp] + H2O (R04965, EC 4.2.1.59). Catalysed by 3-hydroxyacyl-[acyl-carrier protein] dehydratase / trans-2-decenoyl-[acyl-carrier protein] isomerase: fabA.
  (3R)-3-Hydroxytetradecanoyl-[acyl-carrier protein] => trans-Tetradec-2-enoyl-[acp]. (3R)-3-Hydroxytetradecanoyl-[acyl-carrier protein] <=> trans-Tetradec-2-enoyl-[acp] + H2O (R04568, EC 4.2.1.59). Catalysed by 3-hydroxyacyl-[acyl-carrier protein] dehydratase / trans-2-decenoyl-[acyl-carrier protein] isomerase: fabA.
  (3R)-3-Hydroxypalmitoyl-[acyl-carrier protein] => trans-Hexadec-2-enoyl-[acp]. (3R)-3-Hydroxypalmitoyl-[acyl-carrier protein] <=> trans-Hexadec-2-enoyl-[acp] + H2O (R04544, EC 4.2.1.59). Catalysed by 3-hydroxyacyl-[acyl-carrier protein] dehydratase / trans-2-decenoyl-[acyl-carrier protein] isomerase: fabA.
  Acetyl-CoA => Malonyl-CoA. ATP + Acetyl-CoA + HCO3- <=> ADP + Orthophosphate + Malonyl-CoA (R00742, EC 6.4.1.2). Catalysed by acetyl-CoA carboxylase, biotin carboxylase subunit: accC (ACF3VQ_01775); acetyl-CoA carboxylase carboxyl transferase subunit beta: accD (ACF3VQ_06830).

This pathway is Fatty acid metabolism - Yersinia fenwicki NZRM 4767.
KEGG pathway yfe01212
Class: Pathway map

[Modules complete in this genome]
  beta-Oxidation (M00087)
